L-aspartate biosynthesis in an organism or community that the file does not name
Subsystem of GCA_025147325.1 (dienerlab/2026_strain_course), a genome-scale metabolic model of an organism or community that the file does not name. It holds 7 reactions and 2 genes.

1. L-Aspartate:2-oxoglutarate aminotransferase (rxn00260_c0), EC 2.6.1.1, 2.6.1.57, 2.6.1.27
   2-Oxoglutarate + L-Aspartate ⇌ L-Glutamate + Oxaloacetate  (cytosol)
   Genes: CP102262_1_1088 or CP102262_1_1564

2. L-Phenylalanine:2-oxoglutarate aminotransferase (rxn00493_c0), EC 2.6.1.1, 2.6.1.57, 2.6.1.27
   2-Oxoglutarate + L-Phenylalanine ⇌ L-Glutamate + Phenylpyruvate  (cytosol)
   Genes: CP102262_1_1088 or CP102262_1_1564

3. L-Tyrosine:2-oxoglutarate aminotransferase (rxn00527_c0), EC 2.6.1.1, 2.6.1.57, 2.6.1.27
   2-Oxoglutarate + L-Tyrosine ⇌ L-Glutamate + p-hydroxyphenylpyruvate  (cytosol)
   Genes: CP102262_1_1088 or CP102262_1_1564

4. L-Cysteine:2-oxoglutarate aminotransferase (rxn00647_c0), EC 2.6.1.1, 2.6.1.57, 2.6.1.27
   2-Oxoglutarate + L-Cysteine ⇌ L-Glutamate + Mercaptopyruvate  (cytosol)
   Genes: CP102262_1_1088 or CP102262_1_1564

5. L-Cysteate:2-oxoglutarate aminotransferase (rxn01757_c0), EC 2.6.1.1, 2.6.1.57, 2.6.1.27
   2-Oxoglutarate + L-Cysteate ⇌ L-Glutamate + 3-Sulfopyruvate  (cytosol)
   Genes: CP102262_1_1088 or CP102262_1_1564

6. 3-Sulfino-L-alanine:2-oxoglutarate aminotransferase (rxn01906_c0), EC 2.6.1.1, 2.6.1.57, 2.6.1.27
   2-Oxoglutarate + 3-Sulfinoalanine ⇌ L-Glutamate + 3-Sulfinopyruvate  (cytosol)
   Genes: CP102262_1_1088 or CP102262_1_1564

7. L-erythro-4-Hydroxyglutamate:2-oxoglutarate aminotransferase (rxn15507_c0), EC 2.6.1.1, 2.6.1.57, 2.6.1.27
   2-Oxoglutarate + (2S,4R)-2-amino-4-hydroxypentanedioate ⇌ L-Glutamate + (2R)-2-hydroxy-4-oxopentanedioate  (cytosol)
   Genes: CP102262_1_1088 or CP102262_1_1564